Transport, nucleus in Yarrowia lipolytica CLIB122
Subsystem of paralleltestYl (jdtibochab/sensitivityAnalysis), a genome-scale metabolic model of Yarrowia lipolytica CLIB122. It holds 30 reactions.

1. 1D-myo-inositol 1,3,4,5,6-pentakisphosphate diffusion (1560)
   1D myo Inositol 1 3 4 5 6 pentakisphosphate [cytosol] <-> 1D myo Inositol 1 3 4 5 6 pentakisphosphate [nucleus]

2. 2-oxoglutarate transport (1587)
   2-Oxoglutarate [cytosol] <-> 2-Oxoglutarate [nucleus]

3. acetate transport (1635)
   Acetate [cytosol] <-> Acetate [nucleus]

4. acetyl-CoA transport (1637)
   Acetyl-CoA [cytosol] <-> Acetyl-CoA [nucleus]

5. ADP transport (1644)
   ADP [cytosol] <-> ADP [nucleus]

6. AMP transport (1656)
   AMP [nucleus] <-> AMP [cytosol]

7. ATP diffusion (1660)
   ATP [cytosol] <-> ATP [nucleus]

8. bicarbonate formation (1665)
   H2O + CO2 <-> H+ + Bicarbonate  (nucleus)

9. bicarbonate transport (1669)
   Bicarbonate [cytosol] <-> Bicarbonate [nucleus]

10. CDP transport (1675)
   CDP [cytosol] <-> CDP [nucleus]

11. CO2 transport (1694)
   CO2 [nucleus] <-> CO2 [cytosol]

12. coenzyme A transport (1699)
   CoA [cytosol] <-> CoA [nucleus]

13. dADP transport (1720)
   DADP [cytosol] <-> DADP [nucleus]

14. dCDP transport (1721)
   DCDP [cytosol] <-> DCDP [nucleus]

15. deamino-NAD+ diffusion (1726)
   Deamino-NAD+ [cytosol] <-> Deamino-NAD+ [nucleus]

16. dGDP transport (1737)
   DGDP [cytosol] <-> DGDP [nucleus]

17. dUDP diffusion (1751)
   DUDP [cytosol] <-> DUDP [nucleus]

18. dUMP transport (1752)
   DUMP [cytosol] <-> DUMP [nucleus]

19. GDP transport (1802)
   GDP [cytosol] <-> GDP [nucleus]

20. H+ diffusion (1829)
   H+ [cytosol] <-> H+ [nucleus]

21. hydrogen peroxide transport (1839)
   Hydrogen peroxide [cytosol] <-> Hydrogen peroxide [nucleus]

22. inositol hexakisphosphate transport (1849)
   Myo-Inositol hexakisphosphate [cytosol] <-> Myo-Inositol hexakisphosphate [nucleus]

23. L-glutamate transport (1890)
   L-Glutamate [cytosol] <-> L-Glutamate [nucleus]

24. L-glutamine transport (1892)
   L-Glutamine [cytosol] <-> L-Glutamine [nucleus]

25. nicotinamide diffusion (1966)
   Nicotinamide [cytosol] <-> Nicotinamide [nucleus]

26. NMN transport (1970)
   NMN [cytosol] <-> NMN [nucleus]

27. UMP transport (2089)
   UMP [cytosol] <-> UMP [nucleus]

28. water diffusion (2097)
   H2O [cytosol] <-> H2O [nucleus]

29. 1-phosphatidyl-1D-myo-inositol 4,5-bisphosphate transport, nucleus-cytoplasm (3632g)
   1-phosphatidyl-1D-myo-inositol 4,5-bisphosphate_ActiveX VT [nucleus] <-> 1-phosphatidyl-1D-myo-inositol 4,5-bisphosphate_ActiveX VT [cytosol]

30. diglyceride transport, nucleus-cytoplasm (3640g)
   diglyceride_ActiveX VT [nucleus] <-> diglyceride_ActiveX VT [cytosol]